One subsystem of Path2Models BMID000000142455, a genome-scale metabolic model of Candidatus Kinetoplastibacterium crithidii (ex Angomonas deanei ATCC 30255): 2 reactions and 3 genes.
The model assigns no subsystems; reactions are grouped by the KEGG pathway of their KEGG reaction, so a group may be only a fragment of its pathway. Arrows are two-way because the pipeline did not curate directions.

reaction | equation | compartment | EC | gene rule | PMID
L-Phenylalanine:2-oxoglutarate aminotransferase | 2-oxoglutarate + L-phenylalanine <-> keto-phenylpyruvate + L-glutamate | intracellular | 2.6.1.1, 2.6.1.24, 2.6.1.42, 2.6.1.5, 2.6.1.57, 2.6.1.58, 2.6.1.60, 2.6.1.7, 2.6.1.9 | CKCE_0380 or CKCE_0187 or CKCE_0632 | -
L-phenylalanine:pyruvate aminotransferase | pyruvate + L-phenylalanine <-> keto-phenylpyruvate + L-alanine zwitterion | intracellular | 2.6.1.58 | CKCE_0187 or CKCE_0380 or CKCE_0632 | -

Subsystem: Tropane, piperidine and pyridine alkaloid biosynthesis